Organism: Mus musculus
Category: Metabolic
Propagated by homology from PW043933

Reactions among these elements
1. Dihydroxyacetone phosphate + NADH => Glycerol 3-phosphate + NAD; enzyme: Glycerol-3-phosphate dehydrogenase [NAD(+)], cytoplasmic (Gpd1)
2. Isotetracosanoyl-CoA + Glycerol 3-phosphate => Coenzyme A + LysoPA(i-24:0/0:0); enzyme: Glycerol-3-phosphate acyltransferase (Gpam)
3. LysoPA(i-24:0/0:0) + Isotridecanoyl-CoA => Coenzyme A + PA(i-24:0/i-13:0); enzyme: 1-Acyl-sn-glycerol-3-phosphate acyltransferase (Agpat2)
4. PA(i-24:0/i-13:0) + Water => DG(i-24:0/i-13:0/0:0) + Phosphate; enzyme: Phosphatidate phosphatase (Lpin1)
5. DG(i-24:0/i-13:0/0:0) + Isodocosanoyl-CoA => TG(i-24:0/i-13:0/i-22:0) + Coenzyme A; enzyme: Diacylglycerol O-acyltransferase

Proteins
Glycerol-3-phosphate dehydrogenase [NAD(+)], cytoplasmic (Gpd1, P13707)

Metabolites
Coenzyme A; DG(i-24:0/i-13:0/0:0); Dihydroxyacetone phosphate; Glycerol 3-phosphate; Hydrogen Ion; Isodocosanoyl-CoA; Isotetracosanoyl-CoA; Isotridecanoyl-CoA; LysoPA(i-24:0/0:0); NAD; NADH; PA(i-24:0/i-13:0); Phosphate; TG(i-24:0/i-13:0/i-22:0); Water

Summary
A triglyceride (TG, triacylglycerol, TAG, or triacylglyceride) is an ester derived from glycerol and three fatty acids. Triglycerides are the main constituents of body fat in humans and other animals, as well as vegetable fat. They are also present in the blood to enable the bidirectional transference of adipose fat and blood glucose from the liver, and are a major component of human skin oils. (Wikipedia) De novo biosynthesis of triglycerides is also known as the phosphatidic acid pathway, and it is mainly associated with the liver and adipose tissue. All membrane-localized enzymes are coloured dark green in the image. First, dihydroxyacetone phosphate (or glycerone phosphate) from glycolysis is used by the cytosolic enzyme glycerol-3-phosphate dehydrogenase [NAD(+)] to synthesize sn-glycerol 3-phosphate. Second, the mitochondrial outer membrane enzyme glycerol-3-phosphate acyltransferase esterifies an acyl-group to the sn-1 position of sn-glycerol 3-phosphate to form 1-acyl-sn-glycerol 3-phosphate (lysophosphatidic acid or LPA). The next three steps are localized to the endoplasmic reticulum membrane. The enzyme 1-acyl-sn-glycerol-3-phosphate acyltransferase converts LPA into phosphatidic acid (1,2-diacyl-sn-glycerol 3-phosphate) by esterifying an acyl-group to the sn-2 position of the glycerol backbone. Next, magnesium-dependent phosphatidate phosphatase catalyzes the conversion of phosphatidic acid into diacylglycerol. Last, the enzyme diacylglycerol O-acyltransferase synthesizes triacylglycerol from diacylglycerol and a fatty acyl-CoA.

Pathway: De Novo Triacylglycerol Biosynthesis TG(i-24:0/i-13:0/i-22:0) (PW151538)